Fatty acid biosynthesis in Homo sapiens
Subsystem of LIHC (SysBioChalmers/EnzymeConstrained_humanModels), a genome-scale metabolic model of Homo sapiens. It holds 56 reactions and 36 genes.

reaction | equation | compartment | EC | gene rule | PMID
HMR_0709 | H2O + palmitoyl-CoA => CoA + H+ + palmitate | peroxisome | 3.1.2.2, 3.1.2.22 | ACOT7 or ACOT2 or PPT1 or BAAT or ENSG00000168452 or ACOT4 or ACOT1 or ACOT6 or ENSG00000206256 or ENSG00000206329 or PPT2 or ENSG00000227600 or ENSG00000228116 or ENSG00000231618 or ENSG00000236649 or ENSG00000239974 or ENSG00000240389 or ENSG00000240592 or EGFL8 or ENSG00000242038 or ENSG00000243897 or ENSG00000244444 or ENSG00000276559 | 10092594, 6151837
HMR_2172 | dodecanoyl-[ACP] + H2O => [ACP] + H+ + lauric acid | cytosol | 3.1.2.14, 3.1.2.21 | OLAH or FASN | -
HMR_2150 | [ACP] + acetyl-CoA => acetyl-[ACP] + CoA | cytosol | 2.3.1.85 | FASN | 11750882, 4452359, 6137188, 7567999, 7834997, 8962082
Acyl-[Acyl-Carrier-Protein]:Malonyl-[Acyl-Carrier-Protein] C-Acyltransferase (Decarboxylating) Fatty Acid Biosynthesis | acetyl-[ACP] + H+ + malonyl-[ACP] => [ACP] + acetoacetyl-[ACP] + CO2 | cytosol | 2.3.1.85 | FASN | 11750882, 4452359, 6137188, 7567999, 7834997, 8962082
HMR_2151 | [ACP] + malonyl-CoA => CoA + malonyl-[ACP] | cytosol | 2.3.1.85, 2.3.1.39 | MCAT or FASN | 11750882, 12882974, 4452359, 6137188, 7567999, 7834997, 8962082
Dodecanoyl-[Acyl-Carrier-Protein]:Malonyl-[Acyl-Carrier-Protein] C-Acyltransferase (Decarboxylating) Fatty Acid Biosynthesis | dodecanoyl-[ACP] + H+ + malonyl-[ACP] => [ACP] + 3-oxotetradecanoyl-[ACP] + CO2 | cytosol | 2.3.1.85 | FASN | 11750882, 4452359, 6137188, 7567999, 7834997, 8962082
Butyryl-[Acyl-Carrier Protein]:Malonyl-[Acyl-Carrier-Protein] C-Acyltransferase (Decarboxylating) Fatty Acid Biosynthesis | butyryl-[ACP] + H+ + malonyl-[ACP] => [ACP] + 3-oxohexanoyl-[ACP] + CO2 | cytosol | 2.3.1.85 | FASN | 11750882, 4452359, 6137188, 7567999, 7834997, 8962082
Hexanoyl-[Acyl-Carrier Protein]:Malonyl-[Acyl-Carrier-Protein] C-Acyltransferase (Decarboxylating) Fatty Acid Biosynthesis | H+ + hexanoyl-[ACP] + malonyl-[ACP] => [ACP] + 3-oxooctanoyl-[ACP] + CO2 | cytosol | 2.3.1.85 | FASN | 11750882, 4452359, 6137188, 7567999, 7834997, 8962082
Octanoyl-[Acyl-Carrier Protein]:Malonyl-[Acyl-Carrier-Protein] C-Acyltransferase (Decarboxylating) Fatty Acid Biosynthesis | H+ + malonyl-[ACP] + octanoyl-[ACP] => [ACP] + 3-oxodecanoyl-[ACP] + CO2 | cytosol | 2.3.1.85 | FASN | 11750882, 4452359, 6137188, 7567999, 7834997, 8962082
Decanoyl-[Acyl-Carrier Protein]:Malonyl-[Acyl-Carrier-Protein] C-Acyltransferase (Decarboxylating) Fatty Acid Biosynthesis | decanoyl-[ACP] + H+ + malonyl-[ACP] => [ACP] + 3-oxododecanoyl-[ACP] + CO2 | cytosol | 2.3.1.85 | FASN | 11750882, 4452359, 6137188, 7567999, 7834997, 8962082
Tetradecanoyl-[Acyl-Carrier Protein]:Malonyl-[Acyl-Carrier-Protein] C-Acyltransferase (Decarboxylating) Fatty Acid Biosynthesis | H+ + malonyl-[ACP] + tetradecanoyl-[ACP] => [ACP] + 3-oxohexadecanoyl-[ACP] + CO2 | cytosol | 2.3.1.85 | FASN | 11750882, 4452359, 6137188, 7567999, 7834997, 8962082
3-Oxoacyl-Acp Synthase, Mitochondrial Polyunsaturated Fatty Acid Biosynthesis | H+ + hexadecanoyl-[ACP] + malonyl-[ACP] => [ACP] + CO2 + 3-Oxostearoyl-ACP | cytosol | 2.3.1.85 | OXSM | 11750882, 4452359, 6137188, 7567999, 7834997, 8962082
Fatty Acid Synthase Polyunsaturated Fatty Acid Biosynthesis | H+ + NADPH + 3-Oxostearoyl-ACP => NADP+ + 3-Hydroxystearoyl-ACP | cytosol | 2.3.1.85 | FASN | 11750882, 4452359, 6137188, 7567999, 7834997, 8962082
Fatty Acid Synthase Polyunsaturated Fatty Acid Biosynthesis | 3-Hydroxystearoyl-ACP => H2O + (2E)-Octadecenoyl-ACP | cytosol | 2.3.1.85 | FASN | 7567999
Fatty Acid Synthase Polyunsaturated Fatty Acid Biosynthesis | H+ + NADPH + (2E)-Octadecenoyl-ACP => NADP+ + Stearoyl-ACP | cytosol | 2.3.1.85 | FASN | 7567999
HMR_2177 | H2O + tetradecanoyl-[ACP] => [ACP] + H+ + myristic acid | cytosol | 3.1.2.14, 2.3.1.85 | OLAH or FASN | -
HMR_2182 | H2O + hexadecanoyl-[ACP] => [ACP] + H+ + palmitate | cytosol | 3.1.2.14, 2.3.1.85 | OLAH or FASN | 7567999
HMR_2248 | H2O + tridecanoyl-[ACP] => [ACP] + tridecylic acid | cytosol | 3.1.2.14, 2.3.1.85 | OLAH or FASN | -
HMR_2253 | H2O + pentadecanoyl-[ACP] => [ACP] + pentadecylic acid | cytosol | 3.1.2.14, 2.3.1.85 | OLAH or FASN | -
HMR_2258 | H2O + heptadecanoyl-[ACP] => [ACP] + margaric acid | cytosol | 3.1.2.14, 2.3.1.85 | OLAH or FASN | -
Palmitoyl Coenzyme A Desaturase (N-C16:0CoA -> N-C16:1CoA) | H+ + NADH + O2 + palmitoyl-CoA => 2 H2O + NAD+ + palmitoleoyl-CoA | cytosol | 1.14.19.1 | SCD | 14967823
RE3241 | H+ + malonyl-CoA + palmitoleoyl-CoA => CO2 + CoA + 3-Oxo-Cis-9-Octadecenoyl Coenzyme A | cytosol | 2.3.1.16 | ELOVL5 or ELOVL4 or ELOVL6 or ELOVL2 | 10970790
Fatty Acyl Coenzyme A Desaturase (N-C18:2CoA -> N-C18:3CoA) | H+ + linolenoyl-CoA + NADH + O2 => (6Z,9Z,12Z,15Z)-octadecatetraenoyl-CoA + 2 H2O + NAD+ | cytosol | 1.14.19.1 | FADS2 | -
Fatty-Acyl Coenzyme A Elongation (N-C20:4CoA) | (6Z,9Z,12Z,15Z)-octadecatetraenoyl-CoA + 5 H+ + malonyl-CoA + 4 NADPH + O2 => (8Z,11Z,14Z,17Z)-eicosatetraenoyl-CoA + CO2 + CoA + 3 H2O + 4 NADP+ | cytosol | 2.3.1.86 | ELOVL5 or ELOVL4 or ELOVL6 or ELOVL2 | 11138005, 15189125
Fatty Acyl Coenzyme A Desaturase (N-C20:4CoA -> N-C20:5CoA) | (8Z,11Z,14Z,17Z)-eicosatetraenoyl-CoA + H+ + NADH + O2 => (5Z,8Z,11Z,14Z,17Z)-eicosapentaenoyl-CoA + 2 H2O + NAD+ | cytosol | 1.14.19.1 | FADS1 | -
Fatty-Acyl Coenzyme A Elongation (N-C20:5CoA) | (5Z,8Z,11Z,14Z,17Z)-eicosapentaenoyl-CoA + 5 H+ + malonyl-CoA + 4 NADPH + O2 => (7Z,10Z,13Z,16Z,19Z)-docosapentaenoyl-CoA + CO2 + CoA + 3 H2O + 4 NADP+ | cytosol | 2.3.1.86 | ELOVL5 or ELOVL4 or ELOVL6 or ELOVL2 | 11138005, 15189125
Stearoyl Coenzyme A Desaturase (N-C18:0CoA -> N-C18:1CoA) | H+ + NADH + O2 + stearoyl-CoA => 2 H2O + NAD+ + oleoyl-CoA | cytosol | 1.14.19.1 | SCD | 14967823
Fatty Acyl Coenzyme A Desaturase (N-C18:1CoA -> N-C18:2CoA) | H+ + NADH + O2 + oleoyl-CoA => (6Z,9Z)-octadecadienoyl-CoA + 2 H2O + NAD+ | cytosol | 1.14.99.25 | FADS2 | -
Stearoyl Coenzyme A Desaturase (N-C18:0CoA -> N-C18:1CoA) | H+ + NADH + O2 + stearoyl-CoA => 2 H2O + NAD+ + 11-Octadecenoyl Coenzyme A | cytosol | 1.14.19.1 | SCD | 14967823
Fatty Acyl Coenzyme A Desaturase (N-C18:1CoA -> N-C18:2CoA) | H+ + NADH + O2 + 11-Octadecenoyl Coenzyme A => (6Z,9Z)-octadecadienoyl-CoA + 2 H2O + NAD+ | cytosol | 1.14.19.1 | FADS2 | -
Stearoyl Coenzyme A Desaturase (N-C18:0CoA -> N-C18:1CoA) | H+ + NADH + O2 + stearoyl-CoA => (2E)-octadecenoyl-CoA + 2 H2O + NAD+ | cytosol | 1.14.19.1 | SCD | 14967823
Fatty Acyl Coenzyme A Desaturase (N-C18:1CoA -> N-C18:2CoA) | (2E)-octadecenoyl-CoA + H+ + NADH + O2 => (6Z,9Z)-octadecadienoyl-CoA + 2 H2O + NAD+ | cytosol | 1.14.99.25 | FADS2 | -
Fatty Acyl Coenzyme A Desaturase (N-C18:2CoA -> N-C18:3CoA) | H+ + linoleoyl-CoA + NADH + O2 => gamma-linolenoyl-CoA + 2 H2O + NAD+ | cytosol | 1.14.99.25 | FADS2 or FADS1 | -
Fatty-Acyl Coenzyme A Elongation (N-C18:3CoA) | gamma-linolenoyl-CoA + 5 H+ + malonyl-CoA + 4 NADPH + O2 => CO2 + CoA + dihomo-gamma-linolenoyl-CoA + 3 H2O + 4 NADP+ | cytosol | 2.3.1.86 | ELOVL5 or ELOVL4 or ELOVL6 or ELOVL2 | 11138005, 15189125
Fatty Acyl Coenzyme A Desaturase (N-C20:3CoA -> N-C20:4CoA) | dihomo-gamma-linolenoyl-CoA + H+ + NADH + O2 => arachidonyl-CoA + 2 H2O + NAD+ | cytosol | 1.14.19.1 | FADS1 | -
Fatty-Acyl Coenzyme A Elongation (N-C20:4CoA) | arachidonyl-CoA + 5 H+ + malonyl-CoA + 4 NADPH + O2 => (7Z,10Z,13Z,16Z)-docosatetraenoyl-CoA + CO2 + CoA + 3 H2O + 4 NADP+ | cytosol | 2.3.1.86 | ELOVL5 or ELOVL4 or ELOVL6 or ELOVL2 | 11138005, 15189125
Fatty Acyl Coenzyme A Synthase (N-C8:0CoA), Lumped Reaction | acetyl-CoA + 9 H+ + 3 malonyl-CoA + 6 NADPH => 3 CO2 + 3 CoA + 3 H2O + 6 NADP+ + octanoyl-CoA | cytosol | 2.3.1.86 | FASN | 11756679, 15507492, 2669958
(3R)-3-Hydroxytetradecanoyl-[Acyl-Carrier-Protein]:NADP+ Oxidoreductase Fatty Acid Biosynthesis | HMA + NADP+ => 3-oxotetradecanoyl-[ACP] + NADPH | cytosol | 2.3.1.85 | FASN | 11750882, 4452359, 6137188, 7567999, 7834997, 8962082
RE0569 | H+ + malonyl-CoA + eicosanoyl-CoA => CO2 + CoA + 3-oxodocosanoyl-CoA | extracellular | - | LOXL2 | 10479480
RE3241 | H+ + malonyl-CoA + palmitoleoyl-CoA => CO2 + CoA + 3-Oxo-Cis-9-Octadecenoyl Coenzyme A | endoplasmic reticulum | 2.3.1.16 | ELOVL5 or ELOVL1 or ELOVL6 or ELOVL2 | 10970790
RE3242 | H+ + NADPH + 3-Oxo-Cis-9-Octadecenoyl Coenzyme A <=> NADP+ + 3(S)-Hydroxy-Cis-9-Octadecenoyl Coenzyme A | endoplasmic reticulum | 4.2.1.17 | ELOVL1 | 10970790
RE3243 | 3(S)-Hydroxy-Cis-9-Octadecenoyl Coenzyme A <=> H2O + Trans,Cis-2,9-Octadecadienoyl Coenzyme A | endoplasmic reticulum | 4.2.1.17 | ELOVL1 | 10970790, 11567032, 2114179
RE3244 | H+ + NADPH + Trans,Cis-2,9-Octadecadienoyl Coenzyme A <=> NADP+ + oleoyl-CoA | endoplasmic reticulum | - | ELOVL1 | 10970790
RE3224 | H+ + malonyl-CoA + oleoyl-CoA => CO2 + CoA + 3-oxo-11-cis-eicosenoyl-CoA | endoplasmic reticulum | - | ELOVL5 or ELOVL1 or ELOVL6 or ELOVL2 | 10970790
RE3227 | H+ + NADPH + 3-oxo-11-cis-eicosenoyl-CoA <=> NADP+ + 3(S)-hydroxy-11-cis-eicosenoyl-CoA | endoplasmic reticulum | - | ELOVL1 | 10970790
RE3228 | 3(S)-hydroxy-11-cis-eicosenoyl-CoA <=> H2O + trans,cis-2,11-eicosadienoyl-CoA | endoplasmic reticulum | - | ELOVL1 | 10970790
RE3229 | H+ + NADPH + trans,cis-2,11-eicosadienoyl-CoA <=> (11Z)-eicosenoyl-CoA + NADP+ | endoplasmic reticulum | - | ELOVL1 | 10970790
RE3225 | (11Z)-eicosenoyl-CoA + H+ + malonyl-CoA => CO2 + CoA + 3-oxo-13cis-docosenoyl-CoA | endoplasmic reticulum | - | ELOVL5 or ELOVL1 or ELOVL6 or ELOVL2 | 10970790
RE3230 | H+ + NADPH + 3-oxo-13cis-docosenoyl-CoA <=> NADP+ + 3(S)-hydroxy-13-cis-docosenoyl-CoA | endoplasmic reticulum | - | ELOVL1 | 10970790
RE3231 | 3(S)-hydroxy-13-cis-docosenoyl-CoA <=> H2O + trans,cis-2,13-docosadienoyl-CoA | endoplasmic reticulum | - | ELOVL1 | 10970790
RE3232 | H+ + NADPH + trans,cis-2,13-docosadienoyl-CoA <=> (13Z)-docosenoyl-CoA + NADP+ | endoplasmic reticulum | - | ELOVL1 | 10970790
RE3226 | (13Z)-docosenoyl-CoA + H+ + malonyl-CoA => CO2 + CoA + 3-oxo-cis-15-tetracosaenoyl-CoA | endoplasmic reticulum | - | ELOVL5 or ELOVL1 or ELOVL6 or ELOVL2 | 10970790
RE3234 | H+ + NADPH + 3-oxo-cis-15-tetracosaenoyl-CoA <=> NADP+ + 3(S)-hydroxy-cis-15-tetracosaenoyl-CoA | endoplasmic reticulum | 1.1.1.35 | ELOVL1 | 10970790
RE3235 | 3(S)-hydroxy-cis-15-tetracosaenoyl-CoA <=> H2O + trans,cis-2,15-tetracosadienoyl-CoA | endoplasmic reticulum | 1.1.1.35 | ELOVL1 | 10970790
RE3236 | H+ + NADPH + trans,cis-2,15-tetracosadienoyl-CoA <=> (15Z)-tetracosenoyl-CoA + NADP+ | endoplasmic reticulum | - | ELOVL1 | 10970790
Desaturation of Myristic Acid to 9-Tetradecenoic Acid | H+ + myristoyl-CoA + NADH + O2 => 2 H2O + NAD+ + Tetradecenoyl Coenzyme A (N-C14:1) | cytosol | 1.14.19.1 | FADS2 | -